One subsystem of Skeletal Muscle ['T1(81436)'] (ACabbia/tissueModels-distance), a genome-scale metabolic model of an organism or community that the file does not name: 3 reactions and 3 genes.
The model file names no subsystems; reactions are grouped by the subsystem or pathway that their identifiers have in BiGG, VMH, KEGG or MetaCyc, so a group may be only a fragment of its pathway.

1. catalase A, peroxisomal, EC 1.11.1.21, 1.11.1.6
   2 hydrogen peroxide -> 2 H2O + dioxygen  (peroxisome)
   Genes: HGNC:1516

2. phenylalanine transaminase, EC 2.6.1.1, 2.6.1.5, 2.6.1.57
   2-oxoglutarate(2-) + L-phenylalanine <-> L-glutamate(1-) + keto-phenylpyruvate  (cytoplasm)
   Genes: HGNC:4432

3. tyrosine transaminase, EC 2.6.1.1, 2.6.1.5, 2.6.1.57
   2-oxoglutarate(2-) + L-tyrosine <-> 3-(4-hydroxyphenyl)pyruvate + L-glutamate(1-)  (cytoplasm)
   Genes: HGNC:11573 or HGNC:4432

Subsystem: Tyrosine, Tryptophan, and Phenylalanine Metabolism